One subsystem of Gut microbiome atlas model msp_0968c, a genome-scale metabolic model of Veillonella magna (metagenomic species pangenome msp_0968c): 9 reactions.
The model file names no subsystems; reactions are grouped by the subsystem or pathway that their identifiers have in BiGG, VMH, KEGG or MetaCyc, so a group may be only a fragment of its pathway.

- Pyruvate + H+ + Glyceraldehyde3-phosphate → CO2 + 1-deoxy-D-xylulose5-phosphate in the cytosol. 1-Deoxy-D-xylulose-5-phosphate pyruvate-lyase (carboxylating) (EC 2.2.1.7), no gene assigned.
- H2O + TPP → Phosphate + H+ + Thiamine phosphate in the cytosol. Thiamin diphosphate phosphohydrolase (EC 3.6.1.15), no gene assigned.
- ATP + Thiamine phosphate ⇌ ADP + TPP in the cytosol. ATP:thiamin-phosphate phosphotransferase (EC 2.7.4.16), no gene assigned.
- H2O + Thiamine phosphate → Phosphate + H+ + Thiamin in the cytosol. thiamin phosphatase, extracellular (EC 3.1.3.-, 3.1.3.2), no gene assigned.
- H2O + Thiamin → H+ + Toxopyrimidine + 4-Methyl-5--2-hydroxyethyl-thiazole in the cytosol. Thiamin hydrolase (EC 3.5.99.2), no gene assigned.
- ATP + Toxopyrimidine → ADP + 4-Amino-5-phosphomethyl-2-methylpyrimidine in the cytosol. ATP:4-amino-5-hydroxymethyl-2-methylpyrimidine 5-phosphotransferase (EC 2.7.1.49), no gene assigned.
- ATP + 4-Amino-5-phosphomethyl-2-methylpyrimidine ⇌ ADP + 4-Amino-2-methyl-5-diphosphomethylpyrimidine in the cytosol. ATP:4-amino-2-methyl-5-phosphomethylpyrimidine phosphotransferase (EC 2.7.4.7), no gene assigned.
- H+ + 4-Methyl-5--2-phosphoethyl-thiazole + 4-Amino-2-methyl-5-diphosphomethylpyrimidine ⇌ PPi + Thiamine phosphate in the cytosol. 2-Methyl-4-amino-5-hydroxymethylpyrimidine-diphosphate:4-methyl-5- (EC 2.5.1.3), no gene assigned.
- ATP + 4-Methyl-5--2-hydroxyethyl-thiazole → ADP + 4-Methyl-5--2-phosphoethyl-thiazole in the cytosol. ATP:4-methyl-5-(2-hydroxyethyl)-thiazole 2-phosphotransferase (EC 2.7.1.50), no gene assigned.

Subsystem: Thiamine metabolism